One subsystem of AGORA 1.03 Blautia hansenii VPI C7-24, DSM 20583, a genome-scale metabolic model of Blautia hansenii VPI C7-24, DSM 20583: 6 reactions and 5 genes.

1. Deoxycytidine Deaminase, EC 3.5.4.5
   Deoxycytidine + H2O + H+ → Deoxyuridine + Ammonium  (cytosol)
   Genes: 537007.6.peg.731

2. DUTP Diphosphatase, EC 3.6.1.-, 3.6.1.23, 3.6.1.9
   dUTP + H2O → dUMP + H+ + Diphosphate  (cytosol)
   Genes: 537007.6.peg.1365 or 537007.6.peg.2532

3. P1,P4-Bis(5-nucleosyl)-tetraphosphate nucleotidohydrolase
   H2O + P1,P4-Bis(5-uridyl) tetraphosphate; UppppU ⇌ 2 H+ + UMP + UTP  (cytosol)
   Genes: 537007.6.peg.664

4. Cytidine Deaminase, EC 3.5.4.5
   Cytidine + H2O + H+ → Ammonium + Uridine  (cytosol)
   Genes: 537007.6.peg.731

5. Pyrimidine-Nucleoside Phosphorylase (Uracil), EC 2.4.2.2, 2.4.2.3
   phosphate + Uridine ⇌ alpha-D-Ribose 1-phosphate + uracil  (cytosol)
   Genes: 537007.6.peg.727

6. pyrimidine nucleoside phosphorylase cytosine
   cytosine + alpha-D-Ribose 1-phosphate ⇌ Cytidine + phosphate  (cytosol)
   Genes: 537007.6.peg.727

Genes: 537007.6.peg.731, 537007.6.peg.1365, 537007.6.peg.2532, 537007.6.peg.727, 537007.6.peg.664

Subsystem: Pyrimidine catabolism